One subsystem of halo_metacycmodel_60 (Halo-GEM), a genome-scale metabolic model of an organism that the file does not name: 4 reactions and 4 genes.

reaction | equation | compartment | EC | gene rule | PMID
phosphoribosylaminemdashglycine ligase;phosphoribosylglycinamidine synthetase;phosphoribosylglycinamide ligase | 5-phospho-beta-D-ribosylamine + ATP + glycine → N1-(5-phospho-beta-D-ribosyl)glycinamide + ADP + H+ + phosphate | system | 6.3.4.13 | g0687 | -
phosphoribosylformylglycinamidine synthase;phosphoribosylformylglycinamide synthetase;phosphoribosylformylglycinamidine synthetase | N2-formyl-N1-(5-phospho-beta-D-ribosyl)glycinamide + ATP + L-glutamine + H2O → 2-(formamido)-N1-(5-phospho-beta-D-ribosyl)acetamidine + ADP + L-glutamate + H+ + phosphate | system | 6.3.5.3 | g1179 | -
phosphoribosylformylglycinamidine cyclo-ligase;phosphoribosylformylglycinamide cyclo-ligase;phosphoribosylaminoimidazole synthetase | 2-(formamido)-N1-(5-phospho-beta-D-ribosyl)acetamidine + ATP → 5-amino-1-(5-phospho-beta-D-ribosyl)imidazole + ADP + H+ + phosphate | system | 6.3.3.1 | g3656 | -
amidophosphoribosyltransferase;phosphoribosylpyrophosphate amidotransferase | 5-phospho-beta-D-ribosylamine + L-glutamate + diphosphate ⇌ L-glutamine + 5-phospho-alpha-D-ribose 1-diphosphate + H2O | system | 2.4.2.14 | g3642 | -

Genes: g0687, g1179, g3656, g3642

Subsystem: 5-aminoimidazole ribonucleotide biosynthesis II